SRR9275069.asm1 (Gibbons-Lab/2021_microbiome_course_data): Fatty Acid Metabolism
Organism: an organism or community that the file does not name
65 reactions and 12 genes.
The model file names no subsystems; reactions are grouped by the subsystem or pathway that their identifiers have in BiGG, VMH, KEGG or MetaCyc, so a group may be only a fragment of its pathway.

1. 3 hydroxyacyl CoA dehydratase  3 hydroxyheptanoyl CoA
   H2O + Hep 2 enoyl CoA <=> 3 Hydroxyheptanoyl CoA  (cytosol)
   Genes: k141_13_24

2. 3 hydroxyacyl CoA dehydrogenase   3 oxoheptaryl CoA
   3 Hydroxyheptanoyl CoA + Nicotinamide adenine dinucleotide => 3 oxoheptanoyl CoA + H+ + Nicotinamide adenine dinucleotide - reduced  (cytosol)
   Genes: k141_13_24

3. 3 hydroxyacyl CoA dehydratase  3 hydroxynonanoyl CoA
   H2O + Nona 2 enoyl CoA <=> 3 Hydroxynonanoyl CoA  (cytosol)
   Genes: k141_13_24

4. 3 hydroxyacyl CoA dehydrogenase  3 oxononaryl CoA
   3 Hydroxynonanoyl CoA + Nicotinamide adenine dinucleotide => 3 Oxononanoyl CoA + H+ + Nicotinamide adenine dinucleotide - reduced  (cytosol)
   Genes: k141_13_24

5. 3 hydroxyacyl CoA dehydratase  3 hydroxyphenyldecanoyl CoA
   H2O + Phenyl deca 2 enoyl CoA <=> 3 Hydroxyphenyldecanoyl CoA  (cytosol)
   Genes: k141_13_24

6. 3 hydroxyacyl CoA dehydrogenase  3 oxophenydecanoyl CoA
   3 Hydroxyphenyldecanoyl CoA + Nicotinamide adenine dinucleotide => 3 Oxophenyldecanoyl CoA + H+ + Nicotinamide adenine dinucleotide - reduced  (cytosol)
   Genes: k141_13_24

7. 3 hydroxyacyl CoA dehydratase  3 hydroxyphenylnonanoyl CoA
   H2O + Phenyl nona 2 enoyl CoA <=> 3 Hydroxyphenylnonanoyl CoA  (cytosol)
   Genes: k141_13_24

8. 3 hydroxyacyl CoA dehydrogenase  3 oxophenynonanoyl CoA
   3 Hydroxyphenylnonanoyl CoA + Nicotinamide adenine dinucleotide => 3 Oxophenylnonanoyl CoA + H+ + Nicotinamide adenine dinucleotide - reduced  (cytosol)
   Genes: k141_13_24

9. 3 hydroxyacyl CoA dehydratase  3 hydroxyphenyloctanoyl CoA
   H2O + Phenyl octa 2 enoyl CoA <=> 3 Hydroxyphenyloctanoyl CoA  (cytosol)
   Genes: k141_13_24

10. 3 hydroxyacyl CoA dehydrogenase  3 oxophenyoctanoyl CoA
   3 Hydroxyphenyloctanoyl CoA + Nicotinamide adenine dinucleotide => 3 Oxophenyloctanoyl CoA + H+ + Nicotinamide adenine dinucleotide - reduced  (cytosol)
   Genes: k141_13_24

11. 3 hydroxyacyl CoA dehydratase  3 hydroxyphenylheptanoyl CoA
   H2O + Phenyl hepta 2 enoyl CoA <=> 3 Hydroxyphenylheptanoyl CoA  (cytosol)
   Genes: k141_13_24

12. 3 hydroxyacyl CoA dehydrogenase  3 oxophenyheptanoyl CoA
   3 Hydroxyphenylheptanoyl CoA + Nicotinamide adenine dinucleotide => 3 Oxophenylheptanoyl CoA + H+ + Nicotinamide adenine dinucleotide - reduced  (cytosol)
   Genes: k141_13_24

13. 3 hydroxyacyl CoA dehydratase  3 hydroxyphenylhexanoyl CoA
   H2O + Phenyl hexa 2 enoyl CoA <=> 3 Hydroxyphenylhexanoyl CoA  (cytosol)
   Genes: k141_13_24

14. 3 hydroxyacyl CoA dehydrogenase  3 oxophenyhexanoyl CoA
   3 Hydroxyphenylhexanoyl CoA + Nicotinamide adenine dinucleotide => 3 Oxophenylhexanoyl CoA + H+ + Nicotinamide adenine dinucleotide - reduced  (cytosol)
   Genes: k141_13_24

15. 3 hydroxyacyl CoA dehydratase  3 hydroxyphenylpentanoyl CoA
   H2O + Phenyl pent 2 enoyl CoA <=> 3 Hydroxyphenylpentanoyl CoA  (cytosol)
   Genes: k141_13_24

16. 3 hydroxyacyl CoA dehydrogenase  3 oxophenypentanoyl CoA
   3 Hydroxyphenylpentanoyl CoA + Nicotinamide adenine dinucleotide => 3 Oxophenylpentanoyl CoA + H+ + Nicotinamide adenine dinucleotide - reduced  (cytosol)
   Genes: k141_13_24

17. 3 hydroxyacyl CoA dehydratase  3 hydroxyphenylbutyryl CoA
   H2O + 4 Phenyl but 2 enoyl CoA <=> 3 Hydroxyphenylbutanoyl CoA  (cytosol)
   Genes: k141_13_24

18. 3 hydroxyacyl CoA dehydrogenase  3 oxophenybutyryl CoA
   3 Hydroxyphenylbutanoyl CoA + Nicotinamide adenine dinucleotide => 3 Oxophenylbutanoyl CoA + H+ + Nicotinamide adenine dinucleotide - reduced  (cytosol)
   Genes: k141_13_24

19. 3 hydroxyacyl CoA dehydratase  3 hydroxy 6 acetylthiohexanoyl CoA
   6 acetylthiohex 2 enoyl CoA + H2O <=> 3 Hydroxy 6 acetylthiohexanoyl CoA  (cytosol)
   Genes: k141_13_24

20. 3 hydroxyacyl CoA dehydrogenase  3 oxo 6acetylthiohexanoyl CoA
   3 Hydroxy 6 acetylthiohexanoyl CoA + Nicotinamide adenine dinucleotide => 3 Oxo 6 acetylthiohexanoyl CoA + H+ + Nicotinamide adenine dinucleotide - reduced  (cytosol)
   Genes: k141_13_24

21. 3 hydroxyacyl CoA dehydratase  3 hydroxy  7Z  tetradecenyl CoA
   S 3 hydroxy 7Z tetradecenyl CoA <=> H2O + Trans cis tetradeca 2 7 dienoyl CoA  (cytosol)
   Genes: k141_13_24

22. Acyl CoA dehydrogenase  cis tetradec 7 enoyl CoA
   Flavin adenine dinucleotide oxidized + Tetradecenoyl-CoA (n-C14:1CoA) <=> Flavin adenine dinucleotide reduced + Trans cis tetradeca 2 7 dienoyl CoA  (cytosol)

23. 3 hydroxyacyl CoA dehydratase  3 hydroxy  5Z  dodedecenyl CoA
   S 3 hydroxy 5Z dodedecenyl CoA <=> Trans cis dodedeca 2 5 dienoyl CoA + H2O  (cytosol)
   Genes: k141_13_24

24. Acyl CoA dehydrogenase  cis dodedec 5 enoyl CoA  C121d5
   Cis dodedec 5 enoyl CoA + Flavin adenine dinucleotide oxidized + H+ <=> Trans cis dodedeca 2 5 dienoyl CoA + Flavin adenine dinucleotide reduced  (cytosol)

25. 3 hydroxyacyl CoA dehydratase  3 hydroxy  5Z  tetradecenyl CoA
   3-hydroxy-(5Z)-dodecenoyl-CoA <=> H2O + Trans cis tetradeca 2 5 dienoyl CoA  (cytosol)
   Genes: k141_13_24

26. 3 hydroxyacyl CoA dehydratase  3 hydroxy  5Z 8Z  tetradec dienyl CoA
   S 3 hydroxy 5Z 8Z tetradecedienyl CoA <=> H2O + Trans cis cis tetradec 2 5 8 trienoyl CoA  (cytosol)
   Genes: k141_13_24

27. 3 hydroxyacyl CoA dehydratase  3 hydroxy  6Z  dodedecenyl CoA
   S 3 hydroxy 6Z dodedecenyl CoA <=> Trans cis dodedec 2 6 dienoyl CoA + H2O  (cytosol)
   Genes: k141_13_24

28. 3 hydroxyacyl CoA dehydratase  3 hydroxy  4Z  decenyl CoA
   3 Hydroxy 4Z decenoyl CoA <=> 2 trans 4 cis decadienoyl CoA + H2O  (cytosol)
   Genes: k141_13_24

29. 2 4 dienoyl CoA reductase
   2 trans 4 cis decadienoyl CoA + H+ + Nicotinamide adenine dinucleotide phosphate - reduced => Trans-Dec-2-enoyl-CoA + Nicotinamide adenine dinucleotide phosphate  (cytosol)
   Genes: k141_15_12

30. Acyl CoA dehydrogenase  4 cis decenoyl CoA
   4 cis decenoyl CoA + Flavin adenine dinucleotide oxidized + 2 H+ <=> 2 trans 4 cis decadienoyl CoA + Flavin adenine dinucleotide reduced  (cytosol)

31. Linoleoyl-CoA hydrolase (18:2(9Z,12Z)), EC 3.1.2.2
   H2O + Linoleic coenzyme A => Coenzyme A + H+ + Linoleic acid (all cis C18:2) n-6  (cytosol)
   Genes: k141_48_260

32. Fatty acid  CoA ligase  tetradecenoate, EC 6.2.1.3
   ATP + Coenzyme A + Tetradecenoate (n-C14:1) => AMP + Diphosphate + Tetradecenoyl-CoA (n-C14:1CoA)  (cytosol)
   Genes: k141_21_18 or k141_22_22 or k141_25_113 or k141_48_76 or k141_50_77

33. 3 hydroxyacyl CoA dehydrogenase  3 oxo  7Z  tetradecenyl CoA
   S 3 hydroxy 7Z tetradecenyl CoA + Nicotinamide adenine dinucleotide => 3 oxo 7Z tetradecenyl CoA + H+ + Nicotinamide adenine dinucleotide - reduced  (cytosol)
   Genes: k141_13_24

34. Acetyl CoA C acyltransferase  cis dodedec 5 enoyl CoA  C121d5
   3 oxo 7Z tetradecenyl CoA + Coenzyme A => Acetyl-CoA + Cis dodedec 5 enoyl CoA  (cytosol)

35. Fatty acid synthase  n C80   lumped reaction, EC 2.3.1.85
   Acetyl-CoA + 8 H+ + 3 Malonyl CoA + 6 Nicotinamide adenine dinucleotide phosphate - reduced => 3 CO2 + 4 Coenzyme A + 2 H2O + 6 Nicotinamide adenine dinucleotide phosphate + Octanoate (n-C8:0)  (cytosol)
   Genes: k141_46_6 or (k141_46_6 and k141_48_176)

36. Fatty acid synthase  n C100, EC 2.3.1.85
   3 H+ + Malonyl CoA + 2 Nicotinamide adenine dinucleotide phosphate - reduced + Octanoate (n-C8:0) => CO2 + Coenzyme A + Decanoate (n-C10:0) + H2O + 2 Nicotinamide adenine dinucleotide phosphate  (cytosol)
   Genes: k141_46_6 or (k141_46_6 and k141_48_176)

37. Fatty acid synthase  n C120, EC 2.3.1.85
   Decanoate (n-C10:0) + 3 H+ + Malonyl CoA + 2 Nicotinamide adenine dinucleotide phosphate - reduced => CO2 + Coenzyme A + Dodecanoate (n-C12:0) + H2O + 2 Nicotinamide adenine dinucleotide phosphate  (cytosol)
   Genes: k141_46_6 or (k141_46_6 and k141_48_176)

38. Fatty acid synthase  n C140, EC 2.3.1.85
   Dodecanoate (n-C12:0) + 3 H+ + Malonyl CoA + 2 Nicotinamide adenine dinucleotide phosphate - reduced => CO2 + Coenzyme A + H2O + 2 Nicotinamide adenine dinucleotide phosphate + Tetradecanoate (n-C14:0)  (cytosol)
   Genes: k141_46_6 or (k141_46_6 and k141_48_176)

39. Fatty acid oxidation (tetradecanoate)
   ATP + 7 Coenzyme A + 6 Flavin adenine dinucleotide oxidized + 6 H2O + 6 Nicotinamide adenine dinucleotide + Tetradecanoate (n-C14:0) => 7 Acetyl-CoA + AMP + 6 Flavin adenine dinucleotide reduced + 6 H+ + 6 Nicotinamide adenine dinucleotide - reduced + Diphosphate  (cytosol)
   Genes: k141_13_24

40. Fatty acid synthase  n C160, EC 2.3.1.85
   3 H+ + Malonyl CoA + 2 Nicotinamide adenine dinucleotide phosphate - reduced + Tetradecanoate (n-C14:0) => CO2 + Coenzyme A + H2O + Hexadecanoate (n-C16:0) + 2 Nicotinamide adenine dinucleotide phosphate  (cytosol)
   Genes: k141_46_6 or (k141_46_6 and k141_48_176)

41. Fatty acid oxidation (n-C16:0)
   ATP + 8 Coenzyme A + 7 Flavin adenine dinucleotide oxidized + 7 H2O + Hexadecanoate (n-C16:0) + 7 Nicotinamide adenine dinucleotide => 8 Acetyl-CoA + AMP + 7 Flavin adenine dinucleotide reduced + 7 H+ + 7 Nicotinamide adenine dinucleotide - reduced + Diphosphate  (cytosol)
   Genes: k141_13_24

42. Fatty acid synthase  n C180, EC 2.3.1.85
   3 H+ + Hexadecanoate (n-C16:0) + Malonyl CoA + 2 Nicotinamide adenine dinucleotide phosphate - reduced => CO2 + Coenzyme A + H2O + 2 Nicotinamide adenine dinucleotide phosphate + Octadecanoate (n-C18:0)  (cytosol)
   Genes: k141_46_6 or (k141_46_6 and k141_48_176)

43. Fatty acid oxidation (octadecanoate)
   ATP + 9 Coenzyme A + 8 Flavin adenine dinucleotide oxidized + 8 H2O + 8 Nicotinamide adenine dinucleotide + Octadecanoate (n-C18:0) => 9 Acetyl-CoA + AMP + 8 Flavin adenine dinucleotide reduced + 8 H+ + 8 Nicotinamide adenine dinucleotide - reduced + Diphosphate  (cytosol)
   Genes: k141_13_24

44. Fatty acid synthase  n C181
   4 H+ + Hexadecanoate (n-C16:0) + Malonyl CoA + 3 Nicotinamide adenine dinucleotide phosphate - reduced + O2 => CO2 + Coenzyme A + 3 H2O + 3 Nicotinamide adenine dinucleotide phosphate + Octadecenoate (n-C18:1)  (cytosol)
   Genes: k141_46_6 and k141_48_176

45. FAO10
   ATP + 9 Coenzyme A + 7 Flavin adenine dinucleotide oxidized + 8 H2O + 8 Nicotinamide adenine dinucleotide + Octadecenoate (n-C18:1) => 9 Acetyl-CoA + AMP + 7 Flavin adenine dinucleotide reduced + 8 H+ + 8 Nicotinamide adenine dinucleotide - reduced + Diphosphate  (cytosol)
   Genes: k141_13_24

46. Fatty acid synthase  n C161
   4 H+ + Malonyl CoA + 3 Nicotinamide adenine dinucleotide phosphate - reduced + O2 + Tetradecanoate (n-C14:0) => CO2 + Coenzyme A + 3 H2O + Hexadecenoate (n-C16:1) + 3 Nicotinamide adenine dinucleotide phosphate  (cytosol)
   Genes: k141_46_6 and k141_48_176

47. FAO11
   ATP + 8 Coenzyme A + 6 Flavin adenine dinucleotide oxidized + 7 H2O + Hexadecenoate (n-C16:1) + 7 Nicotinamide adenine dinucleotide => 8 Acetyl-CoA + AMP + 6 Flavin adenine dinucleotide reduced + 7 H+ + 7 Nicotinamide adenine dinucleotide - reduced + Diphosphate  (cytosol)
   Genes: k141_13_24

48. Long-Chain-Fatty-Acid Coenzyme A Ligase
   ATP + Coenzyme A + Dodecanoate (n-C12:0) => AMP + Dodecanoyl-CoA (n-C12:0CoA) + Diphosphate  (cytosol)
   Genes: k141_21_18 or k141_22_22 or k141_25_113 or k141_48_76 or k141_50_77

49. 3 hydroxyacyl CoA dehydrogenase  3 oxo  5Z  dodedecenyl CoA
   S 3 hydroxy 5Z dodedecenyl CoA + Nicotinamide adenine dinucleotide => 3 oxo 5Z dodedecenyl CoA + H+ + Nicotinamide adenine dinucleotide - reduced  (cytosol)
   Genes: k141_13_24

50. Acetyl CoA C acyltransferase  cis dec 3 enoyl CoA  C101d3
   3 oxo 5Z dodedecenyl CoA + Coenzyme A => Acetyl-CoA + 1-decanoyl-CoA  (cytosol)

51. Decenyl coa cis trans isomerization  cis dec 3 enoyl CoA
   1-decanoyl-CoA => Trans-Dec-2-enoyl-CoA + H+  (cytosol)
   Genes: k141_13_24

52. 3 hydroxyacyl CoA dehydrogenase  3 oxo  5Z  tetradecenyl CoA
   3-hydroxy-(5Z)-dodecenoyl-CoA + Nicotinamide adenine dinucleotide => 3 oxo 5Z tetradecenyl CoA + H+ + Nicotinamide adenine dinucleotide - reduced  (cytosol)
   Genes: k141_13_24

53. 3 hydroxyacyl CoA dehydrogenase  3 oxo  5Z 8Z  tetradec dienyl CoA
   S 3 hydroxy 5Z 8Z tetradecedienyl CoA + Nicotinamide adenine dinucleotide => 3 oxo 5Z 8Z tetradec dienyl CoA + H+ + Nicotinamide adenine dinucleotide - reduced  (cytosol)
   Genes: k141_13_24

54. Acetyl CoA C acyltransferase  cis cis dodedec 3 6 dienoyl CoA
   3 oxo 5Z 8Z tetradec dienyl CoA + Coenzyme A => Acetyl-CoA + Cis cis dodedec 3 6 dienoyl CoA  (cytosol)

55. Cis trans isomerization  cis trans isomerization  3Z 6Z dodec dienoyl CoA
   Cis cis dodedec 3 6 dienoyl CoA => Trans cis dodedec 2 6 dienoyl CoA  (cytosol)
   Genes: k141_13_24

56. 3 hydroxyacyl CoA dehydrogenase  3 oxo  6Z  dodedecenyl CoA
   S 3 hydroxy 6Z dodedecenyl CoA + Nicotinamide adenine dinucleotide => 3 oxo 6Z dodedecenyl CoA + H+ + Nicotinamide adenine dinucleotide - reduced  (cytosol)
   Genes: k141_13_24

57. Acetyl CoA C acyltransferase  4 cis decenoyl CoA
   3 oxo 6Z dodedecenyl CoA + Coenzyme A => Acetyl-CoA + 4 cis decenoyl CoA  (cytosol)

58. 3 hydroxyacyl CoA dehydrogenase  3 oxo  4Z  decenyl CoA
   3 Hydroxy 4Z decenoyl CoA + Nicotinamide adenine dinucleotide => 3 oxo 4Z decenoyl CoA + H+ + Nicotinamide adenine dinucleotide - reduced  (cytosol)
   Genes: k141_13_24

59. Palmitoyl Coenzyme A Hydrolase
   H2O + Vaccenyl coenzyme A => Coenzyme A + H+ + Vaccenic acid  (cytosol)
   Genes: k141_48_260

60. Malonyl-CoA Decarboxylase cytoplasmic, EC 4.1.1.9
   H+ + Malonyl CoA => Acetyl-CoA + CO2  (cytosol)
   Genes: k141_46_7 and k141_46_8

61. PLCD
   H2O + Phosphatidyl 1D myo inositol => 1,2-Diacyl-sn-glycerol (dihexadecanoyl, n-C16:0) + H+ + 1D-myo-Inositol 1-phosphate  (cytosol)

62. Fatty acid CoA thioesterase  pentanoate
   H2O + Pentanoyl-CoA => Coenzyme A + H+ + Pentanoate  (cytosol)
   Genes: k141_48_260

63. Fatty acid  CoA ligase  pentanoate
   ATP + Coenzyme A + Pentanoate => AMP + Diphosphate + Pentanoyl-CoA  (cytosol)

64. Fatty acid CoA thioesterase  heptanoate
   H2O + Heptanoyl-COA => Coenzyme A + H+ + Heptanoate  (cytosol)
   Genes: k141_48_260

65. Acyl-CoA synthetase (7:0)
   ATP + Coenzyme A + Heptanoate => AMP + Heptanoyl-COA + Diphosphate  (cytosol)
   Genes: k141_21_18 or k141_22_22

Genes: k141_13_24, k141_15_12, k141_48_260, k141_21_18, k141_22_22, k141_25_113, k141_48_76, k141_50_77, k141_46_6, k141_48_176, k141_46_7, k141_46_8